MAG9 (Sahak212/metabolic_models): photorespiration III
Organism: an organism or community that the file does not name
7 reactions and 5 genes.

- NAD + Glycolate → H+ + Glyoxalate + NADH in the cytosol. Glycolate:NAD+ oxidoreductase (EC 1.1.1.29), encoded by contig_64_pilon_pilon_421704_420127.
- Glyoxalate + L-Serine ⇌ Glycine + Hydroxypyruvate in the cytosol. L-Serine:glyoxylate aminotransferase (EC 2.6.1.45), encoded by contig_64_pilon_pilon_422881_421793.
- H2O + Glycine + 5-10-Methylenetetrahydrofolate ⇌ L-Serine + Tetrahydrofolate in the cytosol. 5,10-Methylenetetrahydrofolate:glycine hydroxymethyltransferase (EC 2.1.2.1), encoded by contig_64_pilon_pilon_304533_303289.
- L-Serine + H4MPT → H2O + Glycine + 5,10-Methylenetetrahydromethanopterin in the cytosol. 5,10-methylenetetrahydromethanopterin:glycine hydroxymethyltransferase (EC 2.1.2.1), encoded by contig_64_pilon_pilon_304533_303289. Closed in the default model.
- NAD + Glycerate ⇌ H+ + NADH + Hydroxypyruvate in the cytosol. D-Glycerate:NAD+ 2-oxidoreductase (EC 1.1.1.29), encoded by contig_64_pilon_pilon_421704_420127.
- ATP + Glycerate → H+ + ADP + 3-Phosphoglycerate in the cytosol. ATP:(R)-glycerate 3-phosphotransferase (EC 2.7.1.31), encoded by scaffold_413_pilon_pilon_24909_23791.
- ATP + Glycerate → H+ + ADP + 2-Phospho-D-glycerate in the cytosol. ATP:(R)-glycerate 2-phosphotransferase (EC 2.7.1.31), encoded by contig_422_pilon_pilon_79319_80602 or scaffold_413_pilon_pilon_24909_23791.